Folate biosynthesis in an organism or community that the file does not name
Subsystem of Sporosarcina_sp_MAG_01_testmultiplegenomes (TheMEMOLab/SalmonMicrobialGenomeAtlas_SMGA), a genome-scale metabolic model of an organism or community that the file does not name. It holds 13 reactions and 9 genes.
The model file names no subsystems; reactions are grouped by the subsystem or pathway that their identifiers have in BiGG, VMH, KEGG or MetaCyc, so a group may be only a fragment of its pathway.

1. GTP 8 9 hydrolase, EC 3.5.4.16
   H2O + GTP -> Formamidopyrimidine nucleoside triphosphate  (cytosol)
   Genes: Sporosarcina_sp._MAG_01__testmultiplegenomes.RAST.CDS.1784

2. formamidopyrimidine nucleoside triphosphate amidohydrolase, EC 3.5.4.16
   H2O + Formamidopyrimidine nucleoside triphosphate <-> H+ + Formate + 2,5-Diaminopyrimidine nucleoside triphosphate  (cytosol)
   Genes: Sporosarcina_sp._MAG_01__testmultiplegenomes.RAST.CDS.1784

3. 2 5 Diaminopyrimidine nucleoside triphosphate mutase, EC 3.5.4.16
   2,5-Diaminopyrimidine nucleoside triphosphate <-> 2,5-Diamino-6-(5-triphosphoryl-3,4-trihydroxy-2-oxopentyl)- amino-4-oxopyrimidine  (cytosol)
   Genes: Sporosarcina_sp._MAG_01__testmultiplegenomes.RAST.CDS.1784 or Sporosarcina_sp._MAG_01__testmultiplegenomes.RAST.CDS.1855

4. 2 Amino 4 hydroxy 6 erythro 1 2 3 trihydroxypropyl dihydropteridine triphosphate hydrolase, EC 3.5.4.16
   2,5-Diamino-6-(5-triphosphoryl-3,4-trihydroxy-2-oxopentyl)- amino-4-oxopyrimidine -> H2O + 2-Amino-4-hydroxy-6-(erythro-1,2,3-trihydroxypropyl)dihydropteridine triphosphate  (cytosol)
   Genes: Sporosarcina_sp._MAG_01__testmultiplegenomes.RAST.CDS.1784

5. chorismate L glutamine aminotransferase, EC 2.6.1.85
   L-Glutamine + Chorismate <-> L-Glutamate + 4-amino-4-deoxychorismate  (cytosol)
   Genes: Sporosarcina_sp._MAG_01__testmultiplegenomes.RAST.CDS.1503

6. 4 amino 4 deoxychorismate pyruvate lyase, EC 4.1.3.38
   4-amino-4-deoxychorismate -> H+ + Pyruvate + 4-Aminobenzoate  (cytosol)
   Genes: Sporosarcina_sp._MAG_01__testmultiplegenomes.RAST.CDS.1502

7. 2 amino 4 hydroxy 6 hydroxymethyl 7 8 dihydropteridine 4 aminobenzoate 2 amino 4 hydroxydihydropteridine 6 methenyltransferase, EC 2.5.1.15
   4-Aminobenzoate + 6-hydroxymethyl dihydropterin <-> H2O + Dihydropteroate  (cytosol)
   Genes: Sporosarcina_sp._MAG_01__testmultiplegenomes.RAST.CDS.1501 or Sporosarcina_sp._MAG_01__testmultiplegenomes.RAST.CDS.1499

8. 7 8 dihydropteroate L glutamate ligase ADP forming, EC 6.3.2.12, 6.3.2.17
   ATP + L-Glutamate + Dihydropteroate -> H+ + ADP + Phosphate + 7,8-Dihydrofolate  (cytosol)
   Genes: Sporosarcina_sp._MAG_01__testmultiplegenomes.RAST.CDS.2391 and Sporosarcina_sp._MAG_01__testmultiplegenomes.RAST.CDS.2391

9. 2 amino 4 hydroxy 6 hydroxymethyl 7 8 dihydropteridine diphosphate 4 aminobenzoate 2 amino 4 hydroxydihydropteridine 6 methenyltransferase, EC 2.5.1.15
   4-Aminobenzoate + 6-hydroxymethyl-dihydropterin pyrophosphate -> H+ + Diphosphate + Dihydropteroate  (cytosol)
   Genes: Sporosarcina_sp._MAG_01__testmultiplegenomes.RAST.CDS.1501 or Sporosarcina_sp._MAG_01__testmultiplegenomes.RAST.CDS.1499

10. 5 6 7 8 tetrahydrobiopterin NAD plus oxidoreductase, EC 1.5.1.34, 1.6.99.7
   H+ + Nicotinamide adenine dinucleotide - reduced + 6,7-Dihydrobiopterin <-> Nicotinamide adenine dinucleotide + Tetrahydrobiopterin  (cytosol)
   Genes: Sporosarcina_sp._MAG_01__testmultiplegenomes.RAST.CDS.787

11. 5 6 7 8 tetrahydrobiopterin NADP plus oxidoreductase, EC 1.5.1.34
   H+ + Nicotinamide adenine dinucleotide phosphate - reduced + 6,7-Dihydrobiopterin <-> Nicotinamide adenine dinucleotide phosphate + Tetrahydrobiopterin  (cytosol)
   Genes: Sporosarcina_sp._MAG_01__testmultiplegenomes.RAST.CDS.787

12. 2 amino 4 hydroxy 6 D erythro 1 2 3 trihydroxypropyl 7 8 dihydropteridine glycolaldehyde lyase, EC 4.1.2.25
   Dihydroneopterin <-> 6-hydroxymethyl dihydropterin + Glycolaldehyde  (cytosol)
   Genes: Sporosarcina_sp._MAG_01__testmultiplegenomes.RAST.CDS.1500

13. ATP 2 amino 4 hydroxy 6 hydroxymethyl 7 8 dihydropteridine 6 pyrophosphotransferase, EC 2.7.6.3
   ATP + 6-hydroxymethyl dihydropterin -> H+ + AMP + 6-hydroxymethyl-dihydropterin pyrophosphate  (cytosol)
   Genes: Sporosarcina_sp._MAG_01__testmultiplegenomes.RAST.CDS.1499

Genes: Sporosarcina_sp._MAG_01__testmultiplegenomes.RAST.CDS.1784, Sporosarcina_sp._MAG_01__testmultiplegenomes.RAST.CDS.1503, Sporosarcina_sp._MAG_01__testmultiplegenomes.RAST.CDS.787, Sporosarcina_sp._MAG_01__testmultiplegenomes.RAST.CDS.2391, Sporosarcina_sp._MAG_01__testmultiplegenomes.RAST.CDS.1501, Sporosarcina_sp._MAG_01__testmultiplegenomes.RAST.CDS.1499, Sporosarcina_sp._MAG_01__testmultiplegenomes.RAST.CDS.1500, Sporosarcina_sp._MAG_01__testmultiplegenomes.RAST.CDS.1855, Sporosarcina_sp._MAG_01__testmultiplegenomes.RAST.CDS.1502